One subsystem of 87883.148 (emmamglass/ProbioticsAndWomensHealth), a genome-scale metabolic model of Burkholderia multivorans: 5 reactions and 4 genes.
The model file names no subsystems; reactions are grouped by the subsystem or pathway that their identifiers have in BiGG, VMH, KEGG or MetaCyc, so a group may be only a fragment of its pathway.
Gene identifiers with a prefix, such as bmk:DM80_4740, appear to be sequence matches in KEGG and can belong to other species.

1. R05506, EC 2.3.1.-, 2.3.1.16
   Benzoyl acetyl-CoA + CoA <=> Benzoyl-CoA + Acetyl-CoA  (cytosol)
   Genes: bmk:DM80_4740 or bmul:NP80_2853 or bmul:NP80_575

2. rxn03724, EC 1.14.12.12
   Ethylenzene => Styrene + 2 H+  (cytosol)
   Genes: vpe:Varpa_2932

3. rxn11656, EC 1.14.12.12
   NADH + O2 + H+ + Ethylenzene => (S)-1-Phenylethanol + H2O + NAD  (cytosol)
   Genes: vpe:Varpa_2932

4. rxn11657, EC 1.14.12.12
   NADH + O2 + H+ + (S)-1-Phenylethanol => Acetophenone + 2 H2O + NAD  (cytosol)
   Genes: vpe:Varpa_2932

5. rxn03727, EC 1.14.12.12
   O2 + 2 Acetophenone => 2 2-Hydroxyacetophenone  (cytosol)
   Genes: vpe:Varpa_2932

Genes: bmk:DM80_4740, bmul:NP80_2853, bmul:NP80_575, vpe:Varpa_2932

Subsystem: Ethylbenzene degradation